One subsystem of iPfu, Genome-scale metabolic model of Pyrococcus furiosus Strain DSM 3638 (zhanglab/GEM-iPfu), a genome-scale metabolic model of an organism or community that the file does not name: 4 reactions and 3 genes.

1. ATP:adenylylsulfate 3-phosphotransferase, EC 2.7.1.25
   ATP + Adenosine 5'-phosphosulfate <-> ADP + 3'-Phosphoadenylyl sulfate  (cytosol)
   Genes: PF1145

2. adenosine 3,5-bisphosphate,sulfite:oxidized-thioredoxin oxidoreductase (3-phosphoadenosine-5-phosphosulfate -forming), EC 1.8.4.8
   3'-Phosphoadenylyl sulfate + Reduced thioredoxin <-> Adenosine 3',5'-bisphosphate + Sulfite + Oxidized thioredoxin  (cytosol)
   Genes: PF1952

3. L-Cysteine:tRNA(Cys) ligase (AMP-forming), EC 6.1.1.16
   ATP + L-Cysteine (Cys-L) + tRNA(Cys) <-> Diphosphate + AMP + L-Cysteinyl-tRNA(Cys)  (cytosol)
   Genes: PF1024

4. 3-Mercaptopyruvate ferredoxin oxidoreductase
   Coenzyme A (CoA) + 2 Oxidized ferredoxin (2[4Fe-4S]) (Fdox) + Mercaptopyruvate <-> CO2 + 2 Proton (H+) + 2 Reduced ferredoxin (2[4Fe-4S]) (Fdred) + Thioglycolyl-CoA  (cytosol)
   Evidence: PMID 24163338

Subsystem: "Cysteine Metabolism"